Fatty acid biosynthesis in Corynebacterium halotolerans YIM 70093 = DSM 44683
Subsystem of Path2Models BMID000000142765, a genome-scale metabolic model of Corynebacterium halotolerans YIM 70093 = DSM 44683. It holds 45 reactions and 9 genes.
The model assigns no subsystems; reactions are grouped by the KEGG pathway of their KEGG reaction, so a group may be only a fragment of its pathway. Arrows are two-way because the pipeline did not curate directions.

- H(+) + 3-Oxostearoyl-[acp] + NADPH <-> 3-Hydroxyoctadecanoyl-[acp] + NADP(+) in the intracellular. R07763 (EC 1.1.1.100), encoded by A605_00395 or A605_00460 or A605_13560 or A605_11525.
- H2O + (2E)-Octadecenoyl-[acp] <-> 3-Hydroxyoctadecanoyl-[acp] in the intracellular. R07764 (EC 4.2.1.134), encoded by A605_11525.
- H(+) + 3-oxopalmitoyl-[acyl-carrier protein] + NADPH <-> (3R)-3-Hydroxypalmitoyl-[acyl-carrier protein] + NADP(+) in the intracellular. (3R)-3-Hydroxypalmitoyl-[acyl-carrier-protein]:NADP+ oxidoreductase (EC 1.1.1.100, 2.3.1.85, 2.3.1.86), encoded by A605_00395 or A605_00460 or A605_13560 or A605_11525.
- H2O + trans-Hexadec-2-enoyl-[acp] <-> (3R)-3-Hydroxypalmitoyl-[acyl-carrier protein] in the intracellular. (3R)-3-Hydroxypalmitoyl-[acyl-carrier-protein] hydro-lyase (EC 2.3.1.85, 2.3.1.86, 4.2.1.59, 4.2.1.61), encoded by A605_11525.
- H(+) + 3-Oxotetradecanoyl-[acp] + NADPH <-> (3R)-3-Hydroxytetradecanoyl-[acyl-carrier protein] + NADP(+) in the intracellular. (3R)-3-Hydroxytetradecanoyl-[acyl-carrier-protein]:NADP+ oxidoreductase (EC 1.1.1.100, 2.3.1.85, 2.3.1.86), encoded by A605_00395 or A605_00460 or A605_13560 or A605_11525.
- H2O + trans-Tetradec-2-enoyl-[acp] <-> (3R)-3-Hydroxytetradecanoyl-[acyl-carrier protein] in the intracellular. (3R)-3-Hydroxypalmitoyl-[acyl-carrier-protein] hydro-lyase (EC 2.3.1.85, 2.3.1.86, 4.2.1.59, 4.2.1.61), encoded by A605_11525.
- H(+) + 3-Oxododecanoyl-[acp] + NADPH <-> (R)-3-Hydroxydodecanoyl-[acp] + NADP(+) in the intracellular. (3R)-3-Hydroxydodecanoyl-[acyl-carrier-protein]:NADP+ oxidoreductase (EC 1.1.1.100, 2.3.1.85, 2.3.1.86), encoded by A605_00395 or A605_00460 or A605_13560 or A605_11525.
- H2O + trans-Dodec-2-enoyl-[acp] <-> (R)-3-Hydroxydodecanoyl-[acp] in the intracellular. (3R)-3-Hydroxybutanoyl-[acyl-carrier-protein] hydro-lyase (EC 2.3.1.85, 2.3.1.86, 4.2.1.58, 4.2.1.59, 4.2.1.60, 4.2.1.61), encoded by A605_11525.
- H(+) + 3-Oxodecanoyl-[acp] + NADPH <-> (3R)-3-Hydroxydecanoyl-[acyl-carrier protein] + NADP(+) in the intracellular. (3R)-3-Hydroxydecanoyl-[acyl-carrier-protein]:NADP+ oxidoreductase (EC 1.1.1.100, 2.3.1.85, 2.3.1.86), encoded by A605_00395 or A605_00460 or A605_13560 or A605_11525.
- H2O + trans-Dec-2-enoyl-[acp] <-> (3R)-3-Hydroxydecanoyl-[acyl-carrier protein] in the intracellular. (3R)-3-Hydroxybutanoyl-[acyl-carrier-protein] hydro-lyase (EC 2.3.1.85, 2.3.1.86, 4.2.1.58, 4.2.1.59, 4.2.1.60, 4.2.1.61), encoded by A605_11525.
- H(+) + 3-Oxooctanoyl-[acp] + NADPH <-> (3R)-3-Hydroxyoctanoyl-[acyl-carrier protein] + NADP(+) in the intracellular. (3R)-3-Hydroxyoctanoyl-[acyl-carrier-protein]:NADP+ oxidoreductase (EC 1.1.1.100, 2.3.1.85, 2.3.1.86), encoded by A605_00395 or A605_00460 or A605_13560 or A605_11525.
- H2O + trans-Oct-2-enoyl-[acp] <-> (3R)-3-Hydroxyoctanoyl-[acyl-carrier protein] in the intracellular. (3R)-3-Hydroxybutanoyl-[acyl-carrier-protein] hydro-lyase (EC 2.3.1.85, 2.3.1.86, 4.2.1.58, 4.2.1.59, 4.2.1.61), encoded by A605_11525.
- H(+) + 3-Oxohexanoyl-[acp] + NADPH <-> (R)-3-Hydroxyhexanoyl-[acp] + NADP(+) in the intracellular. (3R)-3-Hydroxyhexanoyl-[acyl-carrier-protein]:NADP+ oxidoreductase (EC 1.1.1.100, 2.3.1.85, 2.3.1.86), encoded by A605_00395 or A605_00460 or A605_13560 or A605_11525.
- H2O + trans-Hex-2-enoyl-[acp] <-> (R)-3-Hydroxyhexanoyl-[acp] in the intracellular. (3R)-3-Hydroxybutanoyl-[acyl-carrier-protein] hydro-lyase (EC 2.3.1.85, 2.3.1.86, 4.2.1.58, 4.2.1.59), encoded by A605_11525.
- H(+) + acetoacetyl-[acyl-carrier protein] + NADPH <-> NADP(+) + (3R)-3-Hydroxybutanoyl-[acyl-carrier protein] in the intracellular. (3R)-3-Hydroxybutanoyl-[acyl-carrier protein]:NADP+ oxidoreductase (EC 1.1.1.100, 2.3.1.85, 2.3.1.86), encoded by A605_00395 or A605_00460 or A605_13560 or A605_11525.
- H2O + But-2-enoyl-[acyl-carrier protein] <-> (3R)-3-Hydroxybutanoyl-[acyl-carrier protein] in the intracellular. (3R)-3-Hydroxybutanoyl-[acyl-carrier-protein] hydro-lyase (EC 4.2.1.58, 4.2.1.59), encoded by A605_11525.
- H(+) + trans-Hexadec-2-enoyl-[acp] + NADPH <-> NADP(+) + palmitoyl-[acyl-carrier protein] in the intracellular. Hexadecanoyl-[acyl-carrier protein:malonyl-CoA C-acyltransferase(decarboxylating, oxoacyl- and enoyl-reducing and thioester-hydrolysing) (EC 1.3.1.10, 2.3.1.85), encoded by A605_11525.
- H(+) + NADH(2-) + trans-Hexadec-2-enoyl-[acp] <-> NAD(+) + palmitoyl-[acyl-carrier protein] in the intracellular. Hexadecanoyl-[acyl-carrier protein]:malonyl-CoA C-acyltransferase(decarboxylating, oxoacyl- and enoyl-reducing) (EC 1.3.1.9, 2.3.1.86), encoded by A605_11525.
- CO(2) + 3-Oxostearoyl-[acp] + holo-[acyl-carrier protein] <-> carboxyacetyl-[acyl-carrier protein] + palmitoyl-[acyl-carrier protein] in the intracellular. R07762 (EC 2.3.1.179, 2.3.1.199, 2.3.1.41), encoded by A605_11525.
- H2O + palmitoyl-[acyl-carrier protein] <-> H(+) + palmitate + holo-[acyl-carrier protein] in the intracellular. Oleoyl-[acyl-carrier protein] hydrolase (EC 2.3.1.85, 3.1.2.14), encoded by A605_11525.
- CoA + acetyl-[acyl-carrier protein] <-> acetyl-CoA(4-) + holo-[acyl-carrier protein] in the intracellular. acetyl-CoA:[acyl-carrier-protein] S-acetyltransferase (EC 2.3.1.179, 2.3.1.180, 2.3.1.38, 2.3.1.41, 2.3.1.85, 2.3.1.86), encoded by A605_11525.
- acetyl-[acyl-carrier protein] + carboxyacetyl-[acyl-carrier protein] <-> acetoacetyl-[acyl-carrier protein] + CO(2) + holo-[acyl-carrier protein] in the intracellular. Acyl-[acyl-carrier-protein]:malonyl-[acyl-carrier-protein] C-acyltransferase (decarboxylating) (EC 2.3.1.179, 2.3.1.180, 2.3.1.41, 2.3.1.85, 2.3.1.86), encoded by A605_11525.
- CO(2) + 3-Oxohexanoyl-[acp] + holo-[acyl-carrier protein] <-> carboxyacetyl-[acyl-carrier protein] + Butyryl-[acp] in the intracellular. butyryl-[acyl-carrier protein]:malonyl-[acyl-carrier-protein] C-acyltransferase (decarboxylating) (EC 2.3.1.179, 2.3.1.180, 2.3.1.41, 2.3.1.85, 2.3.1.86), encoded by A605_11525.
- H(+) + NADH(2-) + But-2-enoyl-[acyl-carrier protein] <-> Butyryl-[acp] + NAD(+) in the intracellular. Butyryl-[acyl-carrier protein]:malonyl-CoA C-acyltransferase(decarboxylating, oxoacyl- and enoyl-reducing) (EC 1.3.1.9, 2.3.1.86), encoded by A605_11525.
- H(+) + But-2-enoyl-[acyl-carrier protein] + NADPH <-> Butyryl-[acp] + NADP(+) in the intracellular. Butyryl-[acyl-carrier protein]:malonyl-CoA C-acyltransferase(decarboxylating, oxoacyl- and enoyl-reducing and thioester-hydrolysing) (EC 1.3.1.10), encoded by A605_11525.
- H(+) + trans-Tetradec-2-enoyl-[acp] + NADPH <-> NADP(+) + myristoyl-[acyl-carrier protein] in the intracellular. Tetradecanoyl-[acyl-carrier protein]:malonyl-CoA C-acyltransferase(decarboxylating, oxoacyl- and enoyl-reducing and thioester-hydrolysing) (EC 1.3.1.10, 2.3.1.85), encoded by A605_11525.
- CO(2) + 3-oxopalmitoyl-[acyl-carrier protein] + holo-[acyl-carrier protein] <-> carboxyacetyl-[acyl-carrier protein] + myristoyl-[acyl-carrier protein] in the intracellular. Tetradecanoyl-[acyl-carrier protein]:malonyl-[acyl-carrier-protein] C-acyltransferase (decarboxylating) (EC 2.3.1.179, 2.3.1.180, 2.3.1.41, 2.3.1.85, 2.3.1.86), encoded by A605_11525.
- CO(2) + 3-Oxooctanoyl-[acp] + holo-[acyl-carrier protein] <-> carboxyacetyl-[acyl-carrier protein] + Hexanoyl-[acp] in the intracellular. hexanoyl-[acyl-carrier protein]:malonyl-[acyl-carrier-protein] C-acyltransferase (decarboxylating) (EC 2.3.1.179, 2.3.1.180, 2.3.1.41, 2.3.1.85, 2.3.1.86), encoded by A605_11525.
- H(+) + NADH(2-) + trans-Hex-2-enoyl-[acp] <-> Hexanoyl-[acp] + NAD(+) in the intracellular. Hexanoyl-[acyl-carrier protein]:malonyl-CoA C-acyltransferase(decarboxylating, oxoacyl- and enoyl-reducing) (EC 1.3.1.9, 2.3.1.86), encoded by A605_11525.
- H(+) + trans-Hex-2-enoyl-[acp] + NADPH <-> Hexanoyl-[acp] + NADP(+) in the intracellular. Hexanoyl-[acyl-carrier protein]:oxoacyl- and enoyl-reducing and thioester-hydrolysing) (EC 1.3.1.10, 2.3.1.85), encoded by A605_11525.
- H(+) + trans-Dodec-2-enoyl-[acp] + NADPH <-> NADP(+) + a dodecanoyl-[acp] in the intracellular. Dodecanoyl-[acyl-carrier protein]: malonyl-CoA C-acyltransferase(decarboxylating, oxoacyl- and enoyl-reducing and thioester-hydrolysing) (EC 1.3.1.10, 2.3.1.85), encoded by A605_11525.
- CO(2) + 3-Oxotetradecanoyl-[acp] + holo-[acyl-carrier protein] <-> carboxyacetyl-[acyl-carrier protein] + a dodecanoyl-[acp] in the intracellular. dodecanoyl-[acyl-carrier-protein]:malonyl-[acyl-carrier-protein] C-acyltransferase (decarboxylating) (EC 2.3.1.179, 2.3.1.180, 2.3.1.41, 2.3.1.85, 2.3.1.86), encoded by A605_11525.
- H(+) + NADH(2-) + trans-Dodec-2-enoyl-[acp] <-> a dodecanoyl-[acp] + NAD(+) in the intracellular. Dodecanoyl-[acyl-carrier protein]:malonyl-CoA C-acyltransferase(decarboxylating, oxoacyl- and enoyl-reducing) (EC 1.3.1.9, 2.3.1.86), encoded by A605_11525.
- H(+) + NADH(2-) + trans-Oct-2-enoyl-[acp] <-> NAD(+) + octanoyl-[acyl-carrier protein] in the intracellular. Octanoyl-[acyl-carrier protein]:malonyl-CoA C-acyltransferase(decarboxylating, oxoacyl- and enoyl-reducing) (EC 1.3.1.9, 2.3.1.86), encoded by A605_11525.
- H(+) + NADH(2-) + trans-Dec-2-enoyl-[acp] <-> decanoyl-[acyl-carrier protein] + NAD(+) in the intracellular. Decanoyl-[acyl-carrier protein]:malonyl-CoA C-acyltransferase(decarboxylating, oxoacyl- and enoyl-reducing) (EC 1.3.1.9, 2.3.1.86), encoded by A605_11525.
- CO(2) + 3-Oxododecanoyl-[acp] + holo-[acyl-carrier protein] <-> decanoyl-[acyl-carrier protein] + carboxyacetyl-[acyl-carrier protein] in the intracellular. Decanoyl-[acyl-carrier protein]:malonyl-[acyl-carrier-protein] C-acyltransferase (decarboxylating) (EC 2.3.1.179, 2.3.1.180, 2.3.1.41, 2.3.1.85, 2.3.1.86), encoded by A605_11525.
- H(+) + trans-Dec-2-enoyl-[acp] + NADPH <-> decanoyl-[acyl-carrier protein] + NADP(+) in the intracellular. Decanoyl-[acyl-carrier protein]:malonyl-CoA C-acyltransferase(decarboxylating, oxoacyl- and enoyl-reducing and thioester-hydrolysing) (EC 1.3.1.10, 2.3.1.85), encoded by A605_11525.
- H(+) + trans-Oct-2-enoyl-[acp] + NADPH <-> NADP(+) + octanoyl-[acyl-carrier protein] in the intracellular. Octanoyl-[acyl-carrier protein]:malonyl-CoA C-acyltransferase(decarboxylating, oxoacyl- and enoyl-reducing and thioester-hydrolysing) (EC 1.3.1.10, 2.3.1.85), encoded by A605_11525.
- CO(2) + 3-Oxodecanoyl-[acp] + holo-[acyl-carrier protein] <-> carboxyacetyl-[acyl-carrier protein] + octanoyl-[acyl-carrier protein] in the intracellular. Octanoyl-[acyl-carrier protein]:malonyl-[acyl-carrier-protein] C-acyltransferase (decarboxylating) (EC 2.3.1.179, 2.3.1.180, 2.3.1.41, 2.3.1.85, 2.3.1.86), encoded by A605_11525.
- CoA + carboxyacetyl-[acyl-carrier protein] <-> malonyl-CoA(5-) + holo-[acyl-carrier protein] in the intracellular. Malonyl-CoA:[acyl-carrier-protein] S-malonyltransferase (EC 2.3.1.0, 2.3.1.39, 2.3.1.85, 2.3.1.86), encoded by A605_00530.
- stearate + holo-[acyl-carrier protein] <-> Octadecanoyl-[acyl-carrier protein] + H2O in the intracellular. R08163 (EC 3.1.2.14), encoded by A605_11525.
- H(+) + NADH(2-) + (2E)-Octadecenoyl-[acp] <-> Octadecanoyl-[acyl-carrier protein] + NAD(+) in the intracellular. R07765 (EC 1.3.1.93), encoded by A605_11525.
- H(+) + NADH(2-) + trans-Tetradec-2-enoyl-[acp] <-> myristoyl-[acyl-carrier protein] + NAD(+) in the intracellular. Tetradecanoyl-[acyl-carrier protein]:malonyl-CoA C-acyltransferase(decarboxylating, oxoacyl- and enoyl-reducing) (EC 1.3.1.9, 2.3.1.86), encoded by A605_11525.
- H(+) + malonyl-CoA(5-) + ADP + phosphate <-> acetyl-CoA(4-) + ATP + bicarbonate in the intracellular. Acetyl-CoA:carbon-dioxide ligase (ADP-forming) (EC 6.4.1.2), encoded by A605_03375 or A605_04620.
- diphosphate(3-) + AMP + palmitoyl-CoA <-> palmitate + CoA + ATP in the intracellular. Palmitate:CoA ligase (AMP-forming) (EC 6.2.1.12, 6.2.1.3), encoded by A605_01965 or A605_10445.

Genes: A605_00395, A605_00460, A605_13560, A605_11525, A605_00530, A605_01965, A605_10445, A605_03375, A605_04620